# Flagellar assembly - Candidatus Filomicrobium marinum W
KEGG pathway fil02040
Organism: Candidatus Filomicrobium marinum W (Prokaryotes > Bacteria > Alphaproteobacteria > Filomicrobium)
Derived from the reference map by orthology, which does not show that the pathway is active here.
Class: Cellular Processes > Cell motility

Genes:
* fliE (BN1229_v1_3627): Flagellar hook-basal body complex protein FliE [K02408]
* fliF (BN1229_v1_3637): Flagellar M-ring protein [K02409]
* BN1229_v1_3644: Flagellar motor switch protein FliG [K02410]
* fliI (BN1229_v1_3617): Flagellum-specific ATP synthase [K02412; EC 7.4.2.8]
* BN1229_v1_3633: putative Flagellar basal body-associated protein FliL [K02415]
* BN1229_v1_3645: conserved protein of unknown function [K02416]
* BN1229_v1_3622: protein of unknown function [K02417]
* fliP (BN1229_v1_3634): Flagellar biosynthetic protein FliP [K02419]
* fliQ (BN1229_v1_3606): Flagellar biosynthetic protein FliQ [K02420]
* BN1229_v1_3608: Flagellar biosynthesis protein FliR [K02421]
* flhA (BN1229_v1_3607): Flagellar biosynthesis protein FlhA [K02400]
* flhB (BN1229_v1_3623): Flagellar biosynthetic protein FlhB [K02401]
* BN1229_v1_3629: FlgA, flagellar basal-body P-ring formation protein [K02386]
* flgB (BN1229_v1_3625): Flagellar basal body rod protein FlgB [K02387]
* flgC (BN1229_v1_3626): flagellar component of cell-proximal portion of basal-body rod [K02388]
* BN1229_v1_3605: Flagellar hook capping protein [K02389]
* flgE (BN1229_v1_3600): Flagellar hook protein FlgE [K02390]
* flgF (BN1229_v1_3618): Flagellar basal-body rod protein FlgF [K02391]
* flgG (BN1229_v1_3628): flagellar component of cell-distal portion of basal-body rod [K02392]
* flgH (BN1229_v1_3632): Flagellar L-ring protein [K02393]
* flgI (BN1229_v1_3630): Flagellar P-ring protein 2 [K02394]
* BN1229_v1_3610: protein of unknown function [K02395]
* flgK (BN1229_v1_3601): Flagellar hook-associated protein FlgK [K02396]
* flgL (BN1229_v1_3602): Hook-associated protein HAP3 [K02397]
* flaC (BN1229_v1_2640): Flagellin C [K02406]
* flaC (BN1229_v1_3635): Flagellin C [K02406]
* flaC (BN1229_v1_3636): Flagellin C [K02406]
* motA (BN1229_v1_3621): Motility protein A [K02556]
* BN1229_v1_3639: putative Flagellar motor protein MotB [K02557]
* BN1229_v1_3640: putative chemotaxis protein [K10564]
* BN1229_v1_3641: protein of unknown function [K10565]
* rpoD (BN1229_v1_2867): RNA polymerase, sigma 70 (sigma D) factor [K03086]
* rpoN (BN1229_v1_1630): RNA polymerase sigma-54 factor 2 [K03092]
